Carnobacterium_maltaromaticum_S47_bc42_testmultiplegenomes (TheMEMOLab/SalmonMicrobialGenomeAtlas_SMGA), a genome-scale metabolic model of Carnobacterium maltaromaticum: subsystems with one or two reactions

Ascorbate and aldarate metabolism
1. L-ascorbate 6-phosphate lactonase, EC 3.1.1, 3.1.1.-
   L-ascorbate-6-phosphate + H2O => 3-keto-L-gulonate-6-phosphate + H+  (cytosol)
   Genes: Carnobacterium_maltaromaticum_S47_bc42__testmultiplegenomes.RAST.CDS.1628

Benzoate degradation
1. 4-carboxymuconolactone decarboxylase, EC 4.1.1.44
   2-Carboxy-2,5-dihydro-5-oxofuran-2-acetate + H+ => 5-Oxo-4,5-dihydrofuran-2-acetate + CO2  (cytosol)
   Genes: Carnobacterium_maltaromaticum_S47_bc42__testmultiplegenomes.RAST.CDS.1739 or Carnobacterium_maltaromaticum_S47_bc42__testmultiplegenomes.RAST.CDS.1740 or Carnobacterium_maltaromaticum_S47_bc42__testmultiplegenomes.RAST.CDS.1098
2. 3-oxoadipate enol-lactone hydrolase, EC 3.1.1.24
   5-Oxo-4,5-dihydrofuran-2-acetate + H2O => 3-Oxoadipate + H+  (cytosol)
   Genes: Carnobacterium_maltaromaticum_S47_bc42__testmultiplegenomes.RAST.CDS.4173

Tetrahydrobiopterin metabolism
1. 6, 7-Dihydropteridine Reductase, EC 1.5.1.34
   6,7-dihydrobiopterin + H+ + NADH => NAD+ + 5,6,7,8-tetrahydrobiopterin  (cytosol)
   Genes: Carnobacterium_maltaromaticum_S47_bc42__testmultiplegenomes.RAST.CDS.3637
2. NADPH:6, 7-Dihydropteridine Oxidoreductase Ec:1.5.1.34
   6,7-dihydrobiopterin + H+ + NADPH => NADP+ + 5,6,7,8-tetrahydrobiopterin  (cytosol)
   Genes: Carnobacterium_maltaromaticum_S47_bc42__testmultiplegenomes.RAST.CDS.3637

Nucleotide sugar metabolism
1. Glucose-1-Phosphate Thymidylyltransferase, EC 2.7.7.24
   dTTP + D-Glucose 1-phosphate + H+ => dTDP-glucose(2-) + Diphosphate  (cytosol)
   Genes: Carnobacterium_maltaromaticum_S47_bc42__testmultiplegenomes.RAST.CDS.3105 or Carnobacterium_maltaromaticum_S47_bc42__testmultiplegenomes.RAST.CDS.3104
2. DTDPglucose 4, 6-Dehydratase, EC 4.2.1.46
   dTDP-glucose(2-) => dTDP-4-dehydro-6-deoxy-alpha-D-glucose(2-) + H2O  (cytosol)
   Genes: Carnobacterium_maltaromaticum_S47_bc42__testmultiplegenomes.RAST.CDS.3102

Miscellaneous
1. Carboxylic Acid Dissociation
   CO2 + H2O <=> H+ + Bicarbonate  (cytosol)
   Genes: Carnobacterium_maltaromaticum_S47_bc42__testmultiplegenomes.RAST.CDS.3885 or Carnobacterium_maltaromaticum_S47_bc42__testmultiplegenomes.RAST.CDS.1944 or Carnobacterium_maltaromaticum_S47_bc42__testmultiplegenomes.RAST.CDS.3886

Histidine metabolism
1. Histidase
   L-histidine => Ammonium + Urocanate  (cytosol)
   Genes: Carnobacterium_maltaromaticum_S47_bc42__testmultiplegenomes.RAST.CDS.1029 or Carnobacterium_maltaromaticum_S47_bc42__testmultiplegenomes.RAST.CDS.1028

Histone phosphorylation
1. Protein-N(pai)-phosphohistidine:sugar N(pai)-phosphotransferase
   H+ + Protein N-pros-phosphohistidine + L-Sorbose <=> Protein histidine + L-Sorbose 1-phosphate  (cytosol)
   Genes: Carnobacterium_maltaromaticum_S47_bc42__testmultiplegenomes.RAST.CDS.1173 or Carnobacterium_maltaromaticum_S47_bc42__testmultiplegenomes.RAST.CDS.4278 or Carnobacterium_maltaromaticum_S47_bc42__testmultiplegenomes.RAST.CDS.133
2. Protein-N(pai)-phosphohistidine:sugar N(pai)-phosphotransferase
   galactitol + Protein N-pros-phosphohistidine => Galactitol 1-phosphate + Protein histidine  (cytosol)
   Genes: Carnobacterium_maltaromaticum_S47_bc42__testmultiplegenomes.RAST.CDS.142 or Carnobacterium_maltaromaticum_S47_bc42__testmultiplegenomes.RAST.CDS.143 or (Carnobacterium_maltaromaticum_S47_bc42__testmultiplegenomes.RAST.CDS.3551 or Carnobacterium_maltaromaticum_S47_bc42__testmultiplegenomes.RAST.CDS.3550) or (Carnobacterium_maltaromaticum_S47_bc42__testmultiplegenomes.RAST.CDS.770 or Carnobacterium_maltaromaticum_S47_bc42__testmultiplegenomes.RAST.CDS.275 or Carnobacterium_maltaromaticum_S47_bc42__testmultiplegenomes.RAST.CDS.3552) or (Carnobacterium_maltaromaticum_S47_bc42__testmultiplegenomes.RAST.CDS.875 or Carnobacterium_maltaromaticum_S47_bc42__testmultiplegenomes.RAST.CDS.274 or Carnobacterium_maltaromaticum_S47_bc42__testmultiplegenomes.RAST.CDS.90 or Carnobacterium_maltaromaticum_S47_bc42__testmultiplegenomes.RAST.CDS.3553)

Oxidative phosphorylation
1. Inorganic Diphosphatase, EC 3.6.1.1
   H2O + Diphosphate => H+ + 2 phosphate  (cytosol)
   Genes: Carnobacterium_maltaromaticum_S47_bc42__testmultiplegenomes.RAST.CDS.3042 or Carnobacterium_maltaromaticum_S47_bc42__testmultiplegenomes.RAST.CDS.2388 or Carnobacterium_maltaromaticum_S47_bc42__testmultiplegenomes.RAST.CDS.1883

Lipoate metabolism
1. RE1944, EC 2.7.7.63, 6.3.1.20
   ATP + Lipoate <=> lipoyl-AMP(1-) + Diphosphate  (cytosol)
   Genes: Carnobacterium_maltaromaticum_S47_bc42__testmultiplegenomes.RAST.CDS.3238 or Carnobacterium_maltaromaticum_S47_bc42__testmultiplegenomes.RAST.CDS.2662 or Carnobacterium_maltaromaticum_S47_bc42__testmultiplegenomes.RAST.CDS.3239

Selenoamino acid metabolism
1. Selenomethionine Adenosyltransferase, EC 2.5.1.6
   ATP + H2O + selenomethionine => phosphate + Diphosphate + Se-Adenosylselenomethionine  (cytosol)
   Genes: Carnobacterium_maltaromaticum_S47_bc42__testmultiplegenomes.RAST.CDS.1225

ROS detoxification
1. Superoxide Dismutase, EC 1.15.1.1
   2 H+ + 2 superoxide => Hydrogen peroxide + O2  (cytosol)
   Genes: Carnobacterium_maltaromaticum_S47_bc42__testmultiplegenomes.RAST.CDS.2382
2. Hydrogen-Peroxide:Hydrogen-Peroxide Oxidoreductase Ec:1.11.1.6
   2 Hydrogen peroxide => 2 H2O + O2  (cytosol)
   Genes: Carnobacterium_maltaromaticum_S47_bc42__testmultiplegenomes.RAST.CDS.3693 or Carnobacterium_maltaromaticum_S47_bc42__testmultiplegenomes.RAST.CDS.3694

Plant polysaccharide degradation
1. sucrose hydrolyzing enzyme, EC 2.4.1.10, 2.4.1.4, 2.4.1.9
   H2O + Sucrose => D-Fructose + D-glucose  (cytosol)
   Genes: Carnobacterium_maltaromaticum_S47_bc42__testmultiplegenomes.RAST.CDS.593 or Carnobacterium_maltaromaticum_S47_bc42__testmultiplegenomes.RAST.CDS.592

Thiamine metabolism
1. Thiamin Pyrophosphokinase (Ec 2.7.6.2)
   ATP + Thiamin => AMP + H+ + Thiamine diphosphate  (cytosol)
   Genes: Carnobacterium_maltaromaticum_S47_bc42__testmultiplegenomes.RAST.CDS.1712 or Carnobacterium_maltaromaticum_S47_bc42__testmultiplegenomes.RAST.CDS.1713

Others
1. Peptide-methionine thioredoxin-disulfide S-oxidoreductase
   H2O + Peptide-L-methionine + Oxidized thioredoxin <=> Peptide-L-methionine (R)-S-oxide + Reduced thioredoxin  (cytosol)
   Genes: Carnobacterium_maltaromaticum_S47_bc42__testmultiplegenomes.RAST.CDS.2417

Sulfur metabolism
1. Thioredoxin reductase (EC 1.8.1.9)
   H+ + NADPH + Oxidized thioredoxin <=> NADP+ + Reduced thioredoxin  (cytosol)
   Genes: Carnobacterium_maltaromaticum_S47_bc42__testmultiplegenomes.RAST.CDS.3036 or Carnobacterium_maltaromaticum_S47_bc42__testmultiplegenomes.RAST.CDS.1214 or Carnobacterium_maltaromaticum_S47_bc42__testmultiplegenomes.RAST.CDS.3035 or Carnobacterium_maltaromaticum_S47_bc42__testmultiplegenomes.RAST.CDS.1962 or Carnobacterium_maltaromaticum_S47_bc42__testmultiplegenomes.RAST.CDS.1963